lactate biosynthesis (archaea) in Phenylobacterium zucineum
Subsystem of Phenylobacterium-zucineum (paromita98/RECONSTRUCTION-OF-GENOME-SCALE-METABOLIC-MODEL), a genome-scale metabolic model of Phenylobacterium zucineum. It holds 3 reactions and 5 genes.

1. Pyruvaldehyde:NAD+ oxidoreductase (rxn00149_c0), EC 1.2.1.22
   H2O + NAD + 2-Oxopropanal → Pyruvate + 2 H+ + NADH  (cytosol)
   Genes: NC_011144_1_1842052_1843425 or NC_011144_1_2233717_2232323 or NC_011144_1_2827533_2826115 or NC_011144_1_3263137_3261725
   KEGG R00203; MetaNetX MNXR106430

2. L-Fuculose-1-phosphate lactaldehyde-lyase (rxn01620_c0), EC 4.1.2.17
   L-Fuculose1-phosphate ⇌ Glycerone-phosphate + L-Lactaldehyde  (cytosol)
   Genes: NC_011144_1_1359831_1360580
   KEGG R02262; MetaNetX MNXR99470

3. (S)-lactaldehyde:NAD+ oxidoreductase (rxn01053_c0), EC 1.2.1.21
   H2O + NAD + L-Lactaldehyde → 2 H+ + NADH + L-Lactate  (cytosol)
   Genes: NC_011144_1_1842052_1843425 or NC_011144_1_2233717_2232323 or NC_011144_1_2827533_2826115 or NC_011144_1_3263137_3261725
   KEGG R01446; MetaNetX MNXR101018

Genes: NC_011144_1_1842052_1843425, NC_011144_1_2233717_2232323, NC_011144_1_2827533_2826115, NC_011144_1_3263137_3261725, NC_011144_1_1359831_1360580